39498.0 (lanl/friendlyNets): Transport
Organism: [Eubacterium] yurii
102 reactions and 75 genes.
The model file names no subsystems; reactions are grouped by the subsystem or pathway that their identifiers have in BiGG, VMH, KEGG or MetaCyc, so a group may be only a fragment of its pathway.

reaction | equation | compartment | EC | gene rule | PMID
rxn05561_c0: Transport of dicarboxylates, extracellular | H+ [extracellular space] + Fumarate [extracellular space] <=> Fumarate [cytosol] + H+ [cytosol] | several | 2.A.56.-.- | SKC54293.1 or SKC53885.1 | -
rxn05654_c0: Transport of succinate, extracellular | Succinate [extracellular space] + H+ [extracellular space] <=> Succinate [cytosol] + H+ [cytosol] | several | 2.A.56.-.- | SKC54293.1 or SKC53885.1 | -
rxn05614_c0: L-methionine R-oxide transport via ABC system | L-methionine R-oxide [extracellular space] + H2O [cytosol] + ATP [cytosol] => L-methionine R-oxide [cytosol] + ADP [cytosol] + Phosphate [cytosol] + H+ [cytosol] | several | - | (SKC59876.1 or SKC42976.1) and (SKC42965.1 or SKC55557.1) | -
rxn10344_c0: Lead (Pb+2) ABC transporter | Pb [cytosol] + H2O [cytosol] + ATP [cytosol] => Pb [extracellular space] + ADP [cytosol] + Phosphate [cytosol] + H+ [cytosol] | several | - | SKC37007.1 or SKC42487.1 or SKC64058.1 or SKC54857.1 or SKC52763.1 | -
rxn05542_c0: oligopeptide-transporting ATPase | L-alanylglycine [extracellular space] + H2O [cytosol] + ATP [cytosol] => L-alanylglycine [cytosol] + ADP [cytosol] + Phosphate [cytosol] + H+ [cytosol] | several | 3.6.3.23, 3.A.1.5.- | SKC55684.1 or SKC67691.1 | -
rxn05545_c0: Dipeptide transport via ABC system (ala-thr) | ala-L-Thr-L [extracellular space] + H2O [cytosol] + ATP [cytosol] => ala-L-Thr-L [cytosol] + ADP [cytosol] + Phosphate [cytosol] + H+ [cytosol] | several | 3.A.1.5.- | SKC55684.1 or SKC67691.1 | -
rxn05541_c0: Dipeptide transport via ABC system (ala-glu) | ala-L-glu-L [extracellular space] + H2O [cytosol] + ATP [cytosol] => ala-L-glu-L [cytosol] + ADP [cytosol] + Phosphate [cytosol] + H+ [cytosol] | several | 3.A.1.5.- | SKC55684.1 or SKC67691.1 | -
rxn05647_c0: salicin transport via PEP:Pyr PTS | Phosphoenolpyruvate [cytosol] + Salicin [extracellular space] <=> Salicin-6P [cytosol] + Pyruvate [cytosol] | several | - | SKC67356.1 | -
rxn05569_c0: D-glucosamine transport via PEP:Pyr PTS | GLUM [extracellular space] + Phosphoenolpyruvate [cytosol] <=> D-Glucosamine phosphate [cytosol] + Pyruvate [cytosol] | several | - | SKC67356.1 | -
rxn05560_c0: D-fructose transport via PEP:Pyr PTS | D-Fructose [extracellular space] + Phosphoenolpyruvate [cytosol] <=> D-fructose-1-phosphate [cytosol] + Pyruvate [cytosol] | several | - | SKC67356.1 | -
rxn05617_c0: mannitol transport via PEP:Pyr PTS | D-Mannitol [extracellular space] + Phosphoenolpyruvate [cytosol] <=> D-mannitol-1-phosphate [cytosol] + Pyruvate [cytosol] | several | - | SKC67356.1 | -
rxn05607_c0: maltose transport via PEP:Pyr PTS | Maltose [extracellular space] + Phosphoenolpyruvate [cytosol] <=> maltose-6-phosphate [cytosol] + Pyruvate [cytosol] | several | - | SKC67356.1 | -
rxn05655_c0: sucrose transport via PEP:Pyr PTS | Sucrose [extracellular space] + Phosphoenolpyruvate [cytosol] <=> 6-Phosphosucrose [cytosol] + Pyruvate [cytosol] | several | - | SKC37499.1 or SKC37499.1 or SKC41904.1 or (SKC41904.1 and SKC41904.1 and SKC67356.1) | -
rxn05567_c0: Galactitol transport via PEP:Pyr PTS | Dulcose [extracellular space] + Phosphoenolpyruvate [cytosol] <=> Galactitol 1-phosphate [cytosol] + Pyruvate [cytosol] | several | - | SKC67356.1 | -
rxn05485_c0: N-Acetyl-D-glucosamine transport via PEP:Pyr PTS | N-Acetyl-D-glucosamine [extracellular space] + Phosphoenolpyruvate [cytosol] <=> Pyruvate [cytosol] + N-Acetyl-D-glucosamine 6-phosphate [cytosol] | several | - | SKC67356.1 | -
rxn05501_c0: arbutin transport via PEP:Pyr PTS | Ursin [extracellular space] + Phosphoenolpyruvate [cytosol] <=> Arbutin-6P [cytosol] + Pyruvate [cytosol] | several | - | SKC67356.1 | -
rxn09242_c0: D-sorbitol transport via PEP:Pyr PTS (periplasm) | Sorbitol [extracellular space] + Phosphoenolpyruvate [cytosol] <=> Sorbitol 6-phosphate [cytosol] + Pyruvate [cytosol] | several | - | SKC67356.1 | -
rxn05610_c0: D-mannose transport via PEP:Pyr PTS | D-Mannose [extracellular space] + Phosphoenolpyruvate [cytosol] <=> D-mannose-6-phosphate [cytosol] + Pyruvate [cytosol] | several | - | SKC67356.1 | -
rxn05226_c0: D-glucose transport via PEP:Pyr PTS | D-Glucose [extracellular space] + Phosphoenolpyruvate [cytosol] <=> D-glucose-6-phosphate [cytosol] + Pyruvate [cytosol] | several | - | SKC67356.1 | -
rxn02005_c0: trehalose transport via PEP:Pyr PTS | TRHL [extracellular space] + Phosphoenolpyruvate [cytosol] <=> Trehalose 6-phosphate [cytosol] + Pyruvate [cytosol] | several | - | SKC67356.1 | -
rxn05516_c0: Cadmium-translocating P-type ATPase | Cd2+ [cytosol] + H2O [cytosol] + ATP [cytosol] => Cd2+ [extracellular space] + ADP [cytosol] + Phosphate [cytosol] + H+ [cytosol] | several | 3.6.3.3, 3.6.3.46, 3.A.3.-.- | SKC37007.1 or SKC42487.1 or SKC64058.1 or SKC54857.1 or SKC52763.1 | -
rxn08192_c0: Cob(1)alamin transport via ABC system (periplasm) | Cbl [extracellular space] + H2O [cytosol] + ATP [cytosol] => Cbl [cytosol] + ADP [cytosol] + Phosphate [cytosol] + H+ [cytosol] | several | 3.6.3.33 | SKC63297.1 or (SKC40257.1 and SKC53703.1) | -
rxn05298_c0: Na+/glutamate symport | L-Glutamate [extracellular space] + Na+ [extracellular space] <=> Na+ [cytosol] + L-Glutamate [cytosol] | several | - | SKC36892.1 or SKC47989.1 or SKC41467.1 | -
rxn05297_c0: GLUt2 | L-Glutamate [extracellular space] + H+ [extracellular space] <=> L-Glutamate [cytosol] + H+ [cytosol] | several | - | SKC41467.1 | -
rxn05161_c0: nonpolar-amino-acid-transporting ATPase | L-Leucine [extracellular space] + H2O [cytosol] + ATP [cytosol] => L-Leucine [cytosol] + ADP [cytosol] + Phosphate [cytosol] + H+ [cytosol] | several | 3.6.3.22 | SKC63366.1 or SKC45024.1 or SKC63331.1 or SKC63358.1 or SKC63348.1 | -
rxn05243_c0: Branched chain amino acid:H+ symporter (Leucine) | H+ [extracellular space] + L-Leucine [extracellular space] <=> H+ [cytosol] + L-Leucine [cytosol] | several | - | SKC39572.1 | -
rxn05526_c0: chromate transport out via proton antiport | chromate [cytosol] + H+ [extracellular space] <=> chromate [extracellular space] + H+ [cytosol] | several | 2.A.51.-.- | SKC64048.1 or SKC64039.1 | -
rxn05539_c0: oligopeptide-transporting ATPase | Cys-Gly [extracellular space] + H2O [cytosol] + ATP [cytosol] => Cys-Gly [cytosol] + ADP [cytosol] + Phosphate [cytosol] + H+ [cytosol] | several | 3.6.3.23, 3.A.1.5.- | SKC55684.1 or SKC67699.1 or SKC67691.1 | -
rxn12405_c0: transport of (r)-3-hydroxybutanoate [extraorganism-cytosol](passive) | (R)-3-Hydroxybutanoate [extracellular space] <=> (R)-3-Hydroxybutanoate [cytosol] | several | - | SKC42690.1 or SKC35608.1 or SKC59019.1 | -
rxn05595_c0: potassium irreversible transport via proton symporter | K+ [extracellular space] + H+ [extracellular space] <=> K+ [cytosol] + H+ [cytosol] | several | 2.A.37.-.- | SKC35112.1 or SKC35121.1 | -
rxn05535_c0: oligopeptide-transporting ATPase | Gly-Met [extracellular space] + H2O [cytosol] + ATP [cytosol] => Gly-Met [cytosol] + ADP [cytosol] + Phosphate [cytosol] + H+ [cytosol] | several | 3.6.3.23, 3.A.1.5.- | SKC55684.1 or SKC67691.1 | -
rxn05145_c0: phosphate-transporting ATPase | Phosphate [extracellular space] + H2O [cytosol] + ATP [cytosol] => ADP [cytosol] + 2 Phosphate [cytosol] + H+ [cytosol] | several | 3.6.3.27, 3.A.1.7.-, 7.3.2.1 | SKC52907.1 or SKC43679.1 or SKC37787.1 or SKC40324.1 | -
rxn05219_c0: nonpolar-amino-acid-transporting ATPase | L-Methionine [extracellular space] + H2O [cytosol] + ATP [cytosol] => L-Methionine [cytosol] + ADP [cytosol] + Phosphate [cytosol] + H+ [cytosol] | several | 3.6.3.22 | ((SKC59876.1 or SKC42976.1) and (SKC42965.1 or SKC55557.1)) or SKC59883.1 or SKC42983.1 | -
rxn05184_c0: Choline ABC transport | Choline sulfate [extracellular space] + H2O [cytosol] + ATP [cytosol] => Choline sulfate [cytosol] + ADP [cytosol] + Phosphate [cytosol] + H+ [cytosol] | several | - | SKC37953.1 | -
rxn05150_c0: zinc transport via ABC system | Zn2+ [extracellular space] + H2O [cytosol] + ATP [cytosol] => Zn2+ [cytosol] + ADP [cytosol] + Phosphate [cytosol] + H+ [cytosol] | several | 3.A.1.15.-, 7.2.2.s | SKC39821.1 or SKC64079.1 | -
rxn05159_c0: choline transport via ABC system | Choline [extracellular space] + H2O [cytosol] + ATP [cytosol] => ADP [cytosol] + Phosphate [cytosol] + H+ [cytosol] + Choline [cytosol] | several | - | SKC37945.1 or SKC37950.1 or SKC37953.1 or SKC37912.1 | -
rxn05533_c0: oligopeptide-transporting ATPase | ala-L-asp-L [extracellular space] + H2O [cytosol] + ATP [cytosol] => ala-L-asp-L [cytosol] + ADP [cytosol] + Phosphate [cytosol] + H+ [cytosol] | several | 3.6.3.23, 3.A.1.5.- | SKC55684.1 or SKC67691.1 | -
rxn05244_c0: Branched chain amino acid:H+ symporter (Isoleucine) | L-Isoleucine [extracellular space] + H+ [extracellular space] <=> H+ [cytosol] + L-Isoleucine [cytosol] | several | - | SKC39572.1 | -
rxn12850_c0: Gly-Phe ABC transporters | Gly-Phe [extracellular space] + H2O [cytosol] + ATP [cytosol] => ADP [cytosol] + Phosphate [cytosol] + H+ [cytosol] + Gly-Phe [cytosol] | several | 3.A.1.5.- | SKC55684.1 or SKC67691.1 | -
rxn05175_c0: spermidine transport via ABC system | Spermidine [extracellular space] + H2O [cytosol] + ATP [cytosol] => Spermidine [cytosol] + ADP [cytosol] + Phosphate [cytosol] + H+ [cytosol] | several | 3.6.3.31 | SKC40304.1 or SKC40289.1 or SKC40311.1 or SKC40296.1 | -
rxn05183_c0: D-methionine transport via ABC system | D-Methionine [extracellular space] + H2O [cytosol] + ATP [cytosol] => D-Methionine [cytosol] + ADP [cytosol] + Phosphate [cytosol] + H+ [cytosol] | several | 7.4.2.j | (SKC59876.1 or SKC42976.1) and (SKC42965.1 or SKC55557.1) | -
rxn05217_c0: Aspartate-H+ symport | L-Aspartate [extracellular space] + H+ [extracellular space] <=> L-Aspartate [cytosol] + H+ [cytosol] | several | - | SKC41467.1 | -
rxn12848_c0: Gly-Cys ABC transporters | Gly-Cys [extracellular space] + H2O [cytosol] + ATP [cytosol] => ADP [cytosol] + Phosphate [cytosol] + H+ [cytosol] + Gly-Cys [cytosol] | several | 3.A.1.5.- | SKC55684.1 or SKC61973.1 or SKC40116.1 or SKC40127.1 or SKC55652.1 or SKC61963.1 or SKC67691.1 | -
rxn05163_c0: putrescine transport via ABC system | Putrescine [extracellular space] + H2O [cytosol] + ATP [cytosol] => Putrescine [cytosol] + ADP [cytosol] + Phosphate [cytosol] + H+ [cytosol] | several | 3.6.3.31 | SKC40304.1 or SKC40289.1 or SKC40311.1 or SKC40296.1 | -
rxn05202_c0: Xanthine ion-coupled transport | XAN [extracellular space] + H+ [extracellular space] <=> H+ [cytosol] + XAN [cytosol] | several | 2.A.40.-.- | SKC49890.1 or SKC49904.1 | -
rxn05547_c0: oligopeptide-transporting ATPase | Gly-Gln [extracellular space] + H2O [cytosol] + ATP [cytosol] => ADP [cytosol] + Phosphate [cytosol] + H+ [cytosol] + Gly-Gln [cytosol] | several | 3.6.3.23, 3.A.1.5.- | SKC55684.1 or SKC67691.1 | -
rxn05645_c0: riboflavin transport in via proton symport | Riboflavin [extracellular space] + H+ [extracellular space] <=> H+ [cytosol] + Riboflavin [cytosol] | several | - | SKC62402.1 | -
rxn05515_c0: ATP phosphohydrolase (vitamin B12-importing) | Vitamin B12r [extracellular space] + H2O [cytosol] + ATP [cytosol] => ADP [cytosol] + Phosphate [cytosol] + H+ [cytosol] + Vitamin B12r [cytosol] | several | 3.6.3.33 | SKC40257.1 and SKC53703.1 | -
rxn08475_c0: iron (II) transport via diffusion (extracellular to periplasm) | Fe2+ [cytosol] <=> Fe2+ [extracellular space] | several | - | SKC62032.1 | -
rxn05170_c0: Maltose-ABC transport | H2O [cytosol] + ATP [cytosol] + Maltose [extracellular space] => ADP [cytosol] + Phosphate [cytosol] + H+ [cytosol] + Maltose [cytosol] | several | 3.6.3.18, 3.6.3.19, 3.A.1.1.- | SKC61515.1 or SKC61505.1 | -
rxn05663_c0: L-tryptophan transport in via proton symport | L-Tryptophan [extracellular space] + H+ [extracellular space] <=> L-Tryptophan [cytosol] + H+ [cytosol] | several | 2.A.3.1.- | SKC62602.1 | -
rxn12851_c0: Gly-Try ABC transporters | Gly-Tyr [extracellular space] + H2O [cytosol] + ATP [cytosol] => ADP [cytosol] + Phosphate [cytosol] + H+ [cytosol] + Gly-Tyr [cytosol] | several | 3.A.1.5.- | SKC55684.1 or SKC67691.1 | -
rxn05195_c0: ATP phosphohydrolase (ferric-ion-transporting) | fe3 [extracellular space] + H2O [cytosol] + ATP [cytosol] => fe3 [cytosol] + ADP [cytosol] + Phosphate [cytosol] + H+ [cytosol] | several | 3.6.3.30, 7.2.2.e | SKC53633.1 | -
rxn05209_c0: Proton sodium antiport | H+ [cytosol] + Na+ [extracellular space] <=> H+ [extracellular space] + Na+ [cytosol] | several | - | SKC63550.1 or SKC47321.1 or SKC63550.1 or SKC47321.1 | -
rxn05613_c0: L-methionine S-oxide transport via ABC system | L-Methionine S-oxide [extracellular space] + H2O [cytosol] + ATP [cytosol] => ADP [cytosol] + Phosphate [cytosol] + H+ [cytosol] + L-Methionine S-oxide [cytosol] | several | - | (SKC59876.1 or SKC42976.1) and (SKC42965.1 or SKC55557.1) | -
rxn08715_c0: Mercury (Hg+2) ABC transporter (periplasm) | Hg2+ [cytosol] + H2O [cytosol] + ATP [cytosol] => Hg2+ [extracellular space] + ADP [cytosol] + Phosphate [cytosol] + H+ [cytosol] | several | - | SKC37007.1 or SKC42487.1 or SKC64058.1 or SKC54857.1 or SKC52763.1 | -
rxn05544_c0: oligopeptide-transporting ATPase | Ala-Leu [extracellular space] + H2O [cytosol] + ATP [cytosol] => ADP [cytosol] + Phosphate [cytosol] + H+ [cytosol] + Ala-Leu [cytosol] | several | 3.6.3.23, 3.A.1.5.- | SKC55684.1 or SKC67691.1 | -
rxn05603_c0: D-malate transport in via proton symport | D-Malate [extracellular space] + H+ [extracellular space] <=> D-Malate [cytosol] + H+ [cytosol] | several | - | SKC53885.1 | -
rxn05537_c0: oligopeptide-transporting ATPase | gly-asp-L [extracellular space] + H2O [cytosol] + ATP [cytosol] => ADP [cytosol] + Phosphate [cytosol] + H+ [cytosol] + gly-asp-L [cytosol] | several | 3.6.3.23 | SKC55684.1 or SKC67691.1 | -
rxn05313_c0: phosphate transport in/out via three Na+ symporter | Phosphate [extracellular space] + 3 Na+ [extracellular space] <=> Phosphate [cytosol] + 3 Na+ [cytosol] | several | 2.A.58.-.- | SKC42142.1 | -
rxn05538_c0: Dipeptide transport via ABC system (gly-pro-L) | gly-pro-L [extracellular space] + H2O [cytosol] + ATP [cytosol] => ADP [cytosol] + Phosphate [cytosol] + H+ [cytosol] + gly-pro-L [cytosol] | several | 3.A.1.5.- | SKC55684.1 or SKC67691.1 | -
rxn12849_c0: Gly-Leu ABC transporters | Gly-Leu [extracellular space] + H2O [cytosol] + ATP [cytosol] => ADP [cytosol] + Phosphate [cytosol] + H+ [cytosol] + Gly-Leu [cytosol] | several | 3.A.1.5.- | SKC55684.1 or SKC67691.1 | -
rxn05179_c0: nonpolar-amino-acid-transporting ATPase | H2O [cytosol] + ATP [cytosol] + L-Isoleucine [extracellular space] => ADP [cytosol] + Phosphate [cytosol] + H+ [cytosol] + L-Isoleucine [cytosol] | several | 3.6.3.22 | SKC45024.1 or SKC63331.1 or SKC63358.1 or SKC63348.1 or SKC63366.1 | -
rxn05223_c0: Biotin ABC transporter | BIOT [extracellular space] + H2O [cytosol] + ATP [cytosol] => ADP [cytosol] + Phosphate [cytosol] + H+ [cytosol] + BIOT [cytosol] | several | - | SKC47155.1 | -
rxn05149_c0: ABC-type manganese permease complex | Mn2+ [extracellular space] + H2O [cytosol] + ATP [cytosol] => Mn2+ [cytosol] + ADP [cytosol] + Phosphate [cytosol] + H+ [cytosol] | several | 3.6.3.35, 3.A.1.15.-, 7.2.2.c | SKC66545.1 and SKC66579.1 and SKC66515.1 and SKC66562.1 | -
rxn05187_c0: Vitamin ABC transport | Vitamin B12 [extracellular space] + H2O [cytosol] + ATP [cytosol] => Vitamin B12 [cytosol] + ADP [cytosol] + Phosphate [cytosol] + H+ [cytosol] | several | - | SKC63297.1 or (SKC40257.1 and SKC53703.1) | -
rxn05534_c0: Dipeptide transport via ABC system (gly-glu) | gly-glu-L [extracellular space] + H2O [cytosol] + ATP [cytosol] => ADP [cytosol] + Phosphate [cytosol] + H+ [cytosol] + gly-glu-L [cytosol] | several | - | SKC55684.1 or SKC67691.1 | -
rxn05669_c0: L-valine transport in via proton symport | L-Valine [extracellular space] + H+ [extracellular space] <=> H+ [cytosol] + L-Valine [cytosol] | several | - | SKC39572.1 | -
rxn05540_c0: oligopeptide-transporting ATPase | Ala-Gln [extracellular space] + H2O [cytosol] + ATP [cytosol] => ADP [cytosol] + Phosphate [cytosol] + H+ [cytosol] + Ala-Gln [cytosol] | several | 3.6.3.23, 3.A.1.5.- | SKC55684.1 or SKC67691.1 | -
rxn05536_c0: Dipeptide transport via ABC system (met-ala) | met-L-ala-L [extracellular space] + H2O [cytosol] + ATP [cytosol] => ADP [cytosol] + Phosphate [cytosol] + H+ [cytosol] + met-L-ala-L [cytosol] | several | 3.A.1.5.- | SKC55684.1 or SKC67691.1 | -
rxn05168_c0: nonpolar-amino-acid-transporting ATPase | H2O [cytosol] + ATP [cytosol] + L-Valine [extracellular space] => ADP [cytosol] + Phosphate [cytosol] + H+ [cytosol] + L-Valine [cytosol] | several | 3.6.3.22 | SKC45024.1 or SKC63331.1 or SKC63358.1 or SKC63348.1 or SKC63366.1 | -
rxn05546_c0: Dipeptide transport via ABC system (gly-asn) | gly-asn-L [extracellular space] + H2O [cytosol] + ATP [cytosol] => gly-asn-L [cytosol] + ADP [cytosol] + Phosphate [cytosol] + H+ [cytosol] | several | 3.A.1.5.- | SKC55684.1 or SKC67691.1 | -
rxn05206_c0: Potassium uptake | K+ [extracellular space] <=> K+ [cytosol] | several | 1.A.1.-.- | SKC35981.1 | -
rxn05543_c0: oligopeptide-transporting ATPase | Ala-His [extracellular space] + H2O [cytosol] + ATP [cytosol] => ADP [cytosol] + Phosphate [cytosol] + H+ [cytosol] + Ala-His [cytosol] | several | 3.6.3.23, 3.A.1.5.- | SKC55684.1 or SKC67691.1 | -
rxn08070_c0: Adenosylcobalamin transport via ABC system (periplasm) | Calomide [extracellular space] + H2O [cytosol] + ATP [cytosol] => ADP [cytosol] + Phosphate [cytosol] + H+ [cytosol] + Calomide [cytosol] | several | 3.6.3.33 | SKC53703.1 or SKC63297.1 or SKC40257.1 | -
rxn08098_c0: D-alanyl-D-alanine (DalaDala) transport via ABC system (periplasm) | Ala-Ala [extracellular space] + H2O [cytosol] + ATP [cytosol] => ADP [cytosol] + Phosphate [cytosol] + H+ [cytosol] + Ala-Ala [cytosol] | several | 3.6.3.23 | SKC67699.1 | -
rxn08233_c0: Chloride/proton antiport | 2 Cl- [extracellular space] + H+ [cytosol] <=> 2 Cl- [cytosol] + H+ [extracellular space] | several | - | SKC46986.1 | -
rxn05319_c0: H2Ot5 | H2O [cytosol] => H2O [extracellular space] | several | - | - | -
rxn08924_c0: Mg2+-importing ATPase | Mg [extracellular space] + H2O [cytosol] + ATP [cytosol] => Mg [cytosol] + ADP [cytosol] + Phosphate [cytosol] + H+ [cytosol] | several | 3.6.3.2, 7.2.2.m | - | -
rxn05468_c0: O2 transport via diffusion | O2 [extracellular space] <=> O2 [cytosol] | several | - | - | -
rxn05467_c0: CO2 transporter via diffusion | CO2 [extracellular space] <=> CO2 [cytosol] | several | - | - | -
rxn12549_c0: 4-Hydroxybenzoate transport via proton symport | H+ [extracellular space] + 4-Hydroxybenzoate [extracellular space] => 4-Hydroxybenzoate [cytosol] + H+ [cytosol] | several | - | - | -
rxn10832_c0: CoA transporter | CoA [extracellular space] => CoA [cytosol] | several | - | - | -
rxn05514_c0: calcium transport in/out via proton antiporter | Ca2+ [extracellular space] + H+ [cytosol] => Ca2+ [cytosol] + H+ [extracellular space] | several | 2.A.19.-.- | - | -
rxn08995_c0: NMN permease (periplasm) | Nicotinamide ribonucleotide [extracellular space] => Nicotinamide ribonucleotide [cytosol] | several | - | - | -
rxn09689_c0: Transport of 7,8-diaminononanoate, extracellular | 7-8-Diaminononanoate [cytosol] + H+ [cytosol] => H+ [extracellular space] + 7-8-Diaminononanoate [extracellular space] | several | - | - | -
rxn09696_c0: S-adenosylmethionine permease SAM3 | S-Adenosyl-L-methionine [extracellular space] + H+ [extracellular space] => S-Adenosyl-L-methionine [cytosol] + H+ [cytosol] | several | - | - | -
rxn09686_c0: dTTP reversible uniport | TTP [extracellular space] => TTP [cytosol] | several | - | - | -
rxn05303_c0: ARGt2 | L-Arginine [extracellular space] + H+ [extracellular space] => L-Arginine [cytosol] + H+ [cytosol] | several | - | - | -
rxn05148_c0: Heme transport via ABC system | H2O [cytosol] + ATP [cytosol] + Heme [extracellular space] => ADP [cytosol] + Phosphate [cytosol] + Heme [cytosol] + H+ [cytosol] | several | - | - | -
rxn09657_c0: Thiamine transporter | H+ [extracellular space] + Thiamin [extracellular space] => H+ [cytosol] + Thiamin [cytosol] | several | - | - | -
rxn08854_c0: L-lysine transport in via proton symport (periplasm) | L-Lysine [extracellular space] + H+ [extracellular space] => L-Lysine [cytosol] + H+ [cytosol] | several | - | - | -
rxn13360_c0: NADP transporter | NADP [extracellular space] => NADP [cytosol] | several | - | - | -
rxn08241_c0: cobalt (Co+2) transport via diffusion (extracellular to periplasm) | Co2+ [extracellular space] => Co2+ [cytosol] | several | - | - | -
rxn09701_c0: Transport of 8-amino-7-oxononanoate, extracellular | H+ [extracellular space] + 8-Amino-7-oxononanoate [extracellular space] => H+ [cytosol] + 8-Amino-7-oxononanoate [cytosol] | several | - | - | -
rxn12647_c0: Dinucleoside transport (dATP) | dATP [extracellular space] => dATP [cytosol] | several | - | - | -
rxn05255_c0: folate transport via proton simport | H+ [extracellular space] + Folate [extracellular space] => H+ [cytosol] + Folate [cytosol] | several | - | - | -
rxn07917_c0: 1,2 diacylglycerol transport via flipping (periplasm to cytoplasm, n-C18:0) | 1,2-Diacyl-sn-glycerol dioctadecanoyl [extracellular space] => 1,2-Diacyl-sn-glycerol dioctadecanoyl [cytosol] | several | - | - | -
rxn08921_c0: magnesium (Mg+2) transport in/out via proton antiport (periplasm) | 2 H+ [cytosol] + Mg [extracellular space] => 2 H+ [extracellular space] + Mg [cytosol] | several | - | - | -
rxn29260_c0: TRANS-RXNBWI-115525 | H+ [cytosol] + fe3 [extracellular space] => H+ [extracellular space] + fe3 [cytosol] | several | - | - | -
rxn10481_c0: Copper transport via ABC system | Cu2+ [extracellular space] + H2O [cytosol] + ATP [cytosol] => Cu2+ [cytosol] + ADP [cytosol] + Phosphate [cytosol] + H+ [cytosol] | several | - | SKC37007.1 or SKC42487.1 or SKC64058.1 or SKC54857.1 or SKC52763.1 | -
rxn05528_c0: Copper-transporting ATPase | H2O [cytosol] + ATP [cytosol] + Cu2+ [cytosol] => ADP [cytosol] + Phosphate [cytosol] + Cu2+ [extracellular space] + H+ [cytosol] | several | 3.6.3.-, 3.6.3.4, 3.A.3.-.- | SKC37007.1 or SKC42487.1 or SKC64058.1 or SKC54857.1 or SKC52763.1 | -